Anaplerotic reactions in an organism or community that the file does not name
Subsystem of pelargonidin_model (AndrasHartmann/OptPipe), a genome-scale metabolic model of an organism or community that the file does not name. It holds 8 reactions and 8 genes.

1. aceA
   Isocitrate <=> suc + Glyoxylate  (cytoplasm)
   Genes: aceA Closed in the default model.

2. aceB
   H2O + Acetyl-CoA + Glyoxylate => L-Malate + CoA  (cytoplasm)
   Genes: aceB Closed in the default model.

3. mez
   NADP+ + L-Malate => H+ + NADPH + Pyruvate + CO2  (cytoplasm)
   Genes: mez

4. pyc
   ATP C10H12N5O13P3 + Pyruvate + Bicarbonate => 2 H+ + ADP C10H12N5O10P2 + Phosphate + Oxaloacetate  (cytoplasm)
   Genes: pyc

5. pckG
   Oxaloacetate + GTP C10H12N5O14P3 => Phosphoenolpyruvate + CO2 + GDP C10H12N5O11P2  (cytoplasm)
   Genes: pckG

6. ppc
   H2O + Phosphoenolpyruvate + CO2 => 3 H+ + Phosphate + Oxaloacetate  (cytoplasm)
   Genes: ppc

7. odx
   Oxaloacetate => Pyruvate + CO2  (cytoplasm)
   Genes: Odx

8. dppt
   H2O + Diphosphate <=> 6 H+ + 2 Phosphate  (cytoplasm)
   Genes: Pyrophosphate

Genes: mez, aceA, aceB, pckG, ppc, pyc, Pyrophosphate, Odx